One subsystem of Path2Models BMID000000140579, a genome-scale metabolic model of Acidiphilium multivorum (strain DSM 11245 / JCM 8867 / AIU301): 1 reaction and 2 genes.
The model assigns no subsystems; reactions are grouped by the KEGG pathway of their KEGG reaction, so a group may be only a fragment of its pathway. Arrows are two-way because the pipeline did not curate directions.

reaction | equation | compartment | EC | gene rule | PMID
12(13)-EpOME hydrolase | H2O + (+)-vernolate <=> (9Z)-12,13-dihydroxyoctadeca-9-enoate | intracellular | 3.3.2.- | MetaCyc_GI8V_3743_MONOMER or MetaCyc_GI8V_1552_MONOMER | -

Subsystem: Linoleic acid metabolism